Propanoate metabolism - Burkholderia multivorans ATCC 17616 (JGI)
KEGG pathway bmu00640
Organism: Burkholderia multivorans ATCC 17616 (JGI) (Prokaryotes > Bacteria > Betaproteobacteria > Burkholderia)
Genes are placed on KEGG's reference pathway by orthology. The organism may not use every step.
Class: Metabolism > Carbohydrate metabolism

## Methylcitrate cycle (module M00982, complete in this genome)
1) Oxaloacetate + Propanoyl-CoA <=> 2-Methylcitrate. 2-Methylcitrate + CoA <=> Propanoyl-CoA + Oxaloacetate + H2O (R00931, EC 2.3.3.5). Catalysed by 2-methylcitrate synthase: Bmul_3288.
2) 2-Methylcitrate => 2-Methyl-trans-aconitate. 2-Methylcitrate <=> 2-Methyl-trans-aconitate + H2O (R11263, EC 4.2.1.117). Catalysed by 2-methylcitrate dehydratase (2-methyl-trans-aconitate forming): Bmul_3289.
3) 2-Methyl-trans-aconitate <=> (Z)-But-2-ene-1,2,3-tricarboxylate (R11264, EC 5.3.3.-). Catalysed by 2-methylaconitate isomerase: Bmul_3290.
Alternative to steps 2-3: 2-Methylcitrate => (Z)-But-2-ene-1,2,3-tricarboxylate. 2-Methylcitrate <=> (Z)-But-2-ene-1,2,3-tricarboxylate + H2O (R04424, EC 4.2.1.79). Catalysed by 2-methylcitrate dehydratase: Bmul_4654.
4) (Z)-But-2-ene-1,2,3-tricarboxylate <=> (2S,3R)-3-Hydroxybutane-1,2,3-tricarboxylate. (2S,3R)-3-Hydroxybutane-1,2,3-tricarboxylate <=> (Z)-But-2-ene-1,2,3-tricarboxylate + H2O (R04425, EC 4.2.1.99). Catalysed by aconitate hydratase 2 / 2-methylisocitrate dehydratase: Bmul_5149.
5) (2S,3R)-3-Hydroxybutane-1,2,3-tricarboxylate <=> Succinate. (2S,3R)-3-Hydroxybutane-1,2,3-tricarboxylate <=> Pyruvate + Succinate (R00409, EC 4.1.3.30). Catalysed by methylisocitrate lyase: Bmul_3287.
6) Succinate => Fumarate. Quinone + Succinate <=> Hydroquinone + Fumarate (R02164, EC 1.3.5.1). Catalysed by succinate dehydrogenase flavoprotein subunit: Bmul_4646, Bmul_5838; succinate dehydrogenase iron-sulfur subunit: Bmul_4645, Bmul_5498, Bmul_5773, Bmul_5837; succinate dehydrogenase cytochrome b subunit: Bmul_4648, Bmul_5840; succinate dehydrogenase membrane anchor subunit: Bmul_4647, Bmul_5839.
7) Fumarate => (S)-Malate. (S)-Malate <=> Fumarate + H2O (R01082, EC 4.2.1.2). Catalysed by fumarate hydratase, class I: Bmul_1082; fumarate hydratase, class II: Bmul_2213.
8) (S)-Malate => Oxaloacetate. (S)-Malate + NAD+ <=> Oxaloacetate + NADH + H+ (R00342, EC 1.1.1.37). Catalysed by malate dehydrogenase: Bmul_4651.

## Further reactions
Propenoyl-CoA <=> 3-Hydroxypropionyl-CoA. 3-Hydroxypropionyl-CoA <=> Propenoyl-CoA + H2O (R03045, EC 4.2.1.17). Catalysed by enoyl-CoA hydratase: Bmul_2850.
3-Oxopropanoate => Acetyl-CoA. 3-Oxopropanoate + CoA + NAD+ <=> Acetyl-CoA + CO2 + NADH + H+ (R00705, EC 1.2.1.18, 1.2.1.27). Catalysed by malonate-semialdehyde dehydrogenase (acetylating) / methylmalonate-semialdehyde dehydrogenase: Bmul_3658, Bmul_4293, Bmul_1883, Bmul_4542.
3-Oxopropanoate => Acetyl-CoA. 3-Oxopropanoate + CoA + NADP+ <=> Acetyl-CoA + CO2 + NADPH + H+ (R00706, EC 1.2.1.18). Catalysed by malonate-semialdehyde dehydrogenase (acetylating) / methylmalonate-semialdehyde dehydrogenase: Bmul_3658, Bmul_4293, Bmul_1883, Bmul_4542.
Propanoyl-CoA <=> Propionyladenylate. Propionyladenylate + CoA <=> AMP + Propanoyl-CoA (R00926, EC 6.2.1.1). Catalysed by acetyl-CoA synthetase: Bmul_5345, Bmul_1085, Bmul_1992, Bmul_5976, Bmul_3657.
Propionyladenylate <=> Propanoate. ATP + Propanoate <=> Diphosphate + Propionyladenylate (R01354, EC 6.2.1.1). Catalysed by acetyl-CoA synthetase: Bmul_5345, Bmul_1085, Bmul_1992, Bmul_5976, Bmul_3657.
Propanoyl phosphate <=> Propanoyl-CoA. Propanoyl-CoA + Orthophosphate <=> Propanoyl phosphate + CoA (R00921, EC 2.3.1.8). Catalysed by phosphate acetyltransferase: Bmul_4517, Bmul_5893, Bmul_5746.
Enzyme N6-(dihydrolipoyl)lysine => Enzyme N6-(lipoyl)lysine. Enzyme N6-(dihydrolipoyl)lysine + NAD+ <=> Enzyme N6-(lipoyl)lysine + NADH + H+ (R07618, EC 1.8.1.4). Catalysed by dihydrolipoyl dehydrogenase: Bmul_1745, Bmul_1135, Bmul_3949.
Propanoate <=> Propanoyl phosphate. ATP + Propanoate <=> ADP + Propanoyl phosphate (R01353, EC 2.7.2.1). Catalysed by acetate kinase: Bmul_5745, Bmul_5898, Bmul_5754.
Propenoyl-CoA => Propanoyl-CoA. Propanoyl-CoA + NADP+ <=> Propenoyl-CoA + NADPH + H+ (R00919, EC 1.3.1.-). Catalysed by acrylyl-CoA reductase (NADPH): Bmul_3356.
3-Oxopropanoate <=> beta-Alanine. L-Alanine + 3-Oxopropanoate <=> Pyruvate + beta-Alanine (R00907, EC 2.6.1.18). Catalysed by beta-alanine--pyruvate transaminase: Bmul_4294, Bmul_2481.
beta-Alanine <=> 3-Oxopropanoate. beta-Alanine + 2-Oxoglutarate <=> 3-Oxopropanoate + L-Glutamate (R00908, EC 2.6.1.19). Catalysed by 4-aminobutyrate aminotransferase: Bmul_3364.
Acetyl-CoA => Malonyl-CoA. ATP + Acetyl-CoA + HCO3- <=> ADP + Orthophosphate + Malonyl-CoA (R00742, EC 6.4.1.2). Catalysed by acetyl-CoA carboxylase, biotin carboxylase subunit: Bmul_2780, Bmul_0367; acetyl-CoA carboxylase carboxyl transferase subunit alpha: Bmul_1205; acetyl-CoA carboxylase carboxyl transferase subunit beta: Bmul_4619; acetyl-CoA carboxylase biotin carboxyl carrier protein: Bmul_0368, Bmul_2779.
(S)-Methylmalonate semialdehyde => Propanoyl-CoA. (S)-Methylmalonate semialdehyde + CoA + NAD+ <=> Propanoyl-CoA + CO2 + NADH + H+ (R00935, EC 1.2.1.27). Catalysed by malonate-semialdehyde dehydrogenase (acetylating) / methylmalonate-semialdehyde dehydrogenase: Bmul_3658, Bmul_4293, Bmul_1883, Bmul_4542.
Succinate <=> Succinyl-CoA. ATP + Succinate + CoA <=> ADP + Orthophosphate + Succinyl-CoA (R00405, EC 6.2.1.5). Catalysed by succinyl-CoA synthetase alpha subunit: Bmul_0654; succinyl-CoA synthetase beta subunit: Bmul_0653.
Glycerone phosphate => Methylglyoxal. Glycerone phosphate <=> Methylglyoxal + Orthophosphate (R01016, EC 4.2.3.3). Catalysed by methylglyoxal synthase: Bmul_0987.

## Modules complete in this genome
Methylcitrate cycle (M00982)
